Yersinia pestis Pestoides F SEED model (ModelSEED/ProjectNotebooks): Lysine Biosynthesis DAP Pathway
Organism: Yersinia pestis Pestoides F
6 reactions and 6 genes.

1. L-Aspartate-4-semialdehyde hydro-lyase (adding pyruvate and (rxn01644), EC 4.2.1.52
   Pyruvate + L-Aspartate4-semialdehyde → 2 H2O + H+ + Dihydrodipicolinate  (cytosol)
   Genes: peg.2193

2. 2,3,4,5-Tetrahydrodipicolinate:NADP+ oxidoreductase (rxn02929), EC 1.3.1.26
   NADP + tetrahydrodipicolinate ⇌ NADPH + H+ + Dihydrodipicolinate  (cytosol)
   Genes: peg.3105

3. N-Succinyl-LL-2,6-diaminoheptanedioate amidohydrolase (rxn01973), EC 3.5.1.18
   H2O + N-Succinyl-L-2,6-diaminopimelate ⇌ Succinate + LL-2,6-Diaminopimelate  (cytosol)
   Genes: peg.2186

4. LL-2,6-Diaminoheptanedioate 2-epimerase (rxn01974), EC 5.1.1.7
   LL-2,6-Diaminopimelate ⇌ meso-2,6-Diaminopimelate  (cytosol)
   Genes: peg.3400

5. meso-2,6-Diaminoheptanedioate carboxy-lyase (rxn00313), EC 4.1.1.20
   H+ + meso-2,6-Diaminopimelate → CO2 + L-Lysine  (cytosol)
   Genes: peg.1772

6. Succinyl-CoA:2,3,4,5-tetrahydropyridine-2,6-dicarboxylate (rxn03031), EC 2.3.1.117
   H2O + Succinyl-CoA + tetrahydrodipicolinate ⇌ CoA + N-Succinyl-L-2-amino-6-oxopimelate  (cytosol)
   Genes: peg.1736

Genes: peg.1772, peg.3400, peg.2193, peg.2186, peg.1736, peg.3105